A KEGG organism pathway
Organism: Geobacter sp. FeAm09 (Prokaryotes > Bacteria > Thermodesulfobacteriota > Geobacter)
Derived from the reference map by orthology, which does not show that the pathway is active here.

Reactions
dTDP-glucose => dTDP-4-oxo-6-deoxy-D-glucose. dTDP-glucose <=> dTDP-4-oxo-6-deoxy-D-glucose + H2O (R06513, EC 4.2.1.46). Catalysed by dTDP-glucose 4,6-dehydratase: rfbB (FO488_08310).
dTDP-3-amino-2,3,6-trideoxy-4-keto-D-glucose => dTDP-3-amino-2,3,6-trideoxy-C-methyl-D-erythro-hexopyranos-4-ulose. dTDP-3-amino-2,3,6-trideoxy-4-keto-D-glucose + S-Adenosyl-L-methionine <=> dTDP-3-amino-2,3,6-trideoxy-C-methyl-D-erythro-hexopyranos-4-ulose + S-Adenosyl-L-homocysteine (R06627). Catalysed by methylation protein EvaC: FO488_00550.

The pathway described above: Biosynthesis of vancomycin group antibiotics - Geobacter sp. FeAm09
KEGG pathway gef01055
Class: Metabolism > Metabolism of terpenoids and polyketides
